Pseudomonas_E_iridis_S35_bc30_testmultiplegenomes (TheMEMOLab/SalmonMicrobialGenomeAtlas_SMGA): Lysine metabolism
Organism: an organism or community that the file does not name
14 reactions and 13 genes.

1. dihydrodipicolinate synthase (DHDPS)
   L-Aspartate 4-semialdehyde + Pyruvate -> 2,3-Dihydrodipicolinate + 2 Water + proton  (cytosol)
   Genes: Pseudomonas_E_iridis_S35_bc30__testmultiplegenomes.RAST.CDS.4129

2. dihydrodipicolinate reductase (NADPH) (DHDPRy), EC 1.3.1.26
   2,3-Dihydrodipicolinate + proton + Nicotinamide adenine dinucleotide phosphate - reduced -> Nicotinamide adenine dinucleotide phosphate + 2,3,4,5-Tetrahydrodipicolinate  (cytosol)
   Genes: Pseudomonas_E_iridis_S35_bc30__testmultiplegenomes.RAST.CDS.4739

3. 2,3,4,5-Tetrahydrodipicolinate:NAD+ oxidoreductase (THDPOR)
   Nicotinamide adenine dinucleotide + 2,3,4,5-Tetrahydrodipicolinate <-> 2,3-Dihydrodipicolinate + proton + Nicotinamide adenine dinucleotide - reduced  (cytosol)
   Genes: Pseudomonas_E_iridis_S35_bc30__testmultiplegenomes.RAST.CDS.4739

4. tetrahydrodipicolinate succinylase (THDPS), EC 2.3.1.117
   Water + Succinyl-CoA + 2,3,4,5-Tetrahydrodipicolinate -> Coenzyme A + N-Succinyl-2-L-amino-6-oxoheptanedioate  (cytosol)
   Genes: Pseudomonas_E_iridis_S35_bc30__testmultiplegenomes.RAST.CDS.4396

5. succinyldiaminopimelate transaminase (SDPTA), EC 2.6.1.17
   2-Oxoglutarate + N-Succinyl-LL-2,6-diaminoheptanedioate <-> L-glutamate + N-Succinyl-2-L-amino-6-oxoheptanedioate  (cytosol)
   Genes: Pseudomonas_E_iridis_S35_bc30__testmultiplegenomes.RAST.CDS.4391

6. 5-aminopentanoate:2-oxoglutarate aminotransferase (APTNAT), EC 2.6.1.48
   5-Aminopentanoate + 2-Oxoglutarate <-> L-glutamate + 5-Oxopentanoate  (cytosol)
   Genes: Pseudomonas_E_iridis_S35_bc30__testmultiplegenomes.RAST.CDS.5331

7. L-2-Amino-6-oxopimelate conversion to 2,3,4,5-Tetrahydrodipicolinate (spontaneous) (L2A6ODs)
   L-2-Amino-6-oxopimelate -> Water + proton + 2,3,4,5-Tetrahydrodipicolinate  (cytosol)

8. L-pipecolate oxidase (1.5.3.7) (LPCOX)
   L-pipecolic acid + O2 -> Hydrogen peroxide + proton + 1-piperideine-6-carboxylate  (cytosol)
   Genes: Pseudomonas_E_iridis_S35_bc30__testmultiplegenomes.RAST.CDS.4945

9. succinyl-diaminopimelate desuccinylase (SDPDS), EC 3.5.1.18
   Water + N-Succinyl-LL-2,6-diaminoheptanedioate -> LL-2,6-Diaminoheptanedioate + Succinate  (cytosol)
   Genes: Pseudomonas_E_iridis_S35_bc30__testmultiplegenomes.RAST.CDS.4401

10. diaminopimelate epimerase (DAPE), EC 5.1.1.7
   LL-2,6-Diaminoheptanedioate <-> meso-2,6-Diaminoheptanedioate  (cytosol)
   Genes: Pseudomonas_E_iridis_S35_bc30__testmultiplegenomes.RAST.CDS.1792 or Pseudomonas_E_iridis_S35_bc30__testmultiplegenomes.RAST.CDS.5820

11. diaminopimelate decarboxylase (DAPDC), EC 4.1.1.20
   meso-2,6-Diaminoheptanedioate + proton -> Carbon dioxide + L-lysine  (cytosol)
   Genes: Pseudomonas_E_iridis_S35_bc30__testmultiplegenomes.RAST.CDS.5821

12. L-Lysine:oxygen 2-oxidoreductase (decarboxylating) (LYS2OX)
   L-lysine + O2 -> 5-Aminopentanamide + Carbon dioxide + Water  (cytosol)
   Genes: Pseudomonas_E_iridis_S35_bc30__testmultiplegenomes.RAST.CDS.324

13. 5-Aminopentanamide amidohydrolase (APENTAMAH), EC 3.5.1.30
   5-Aminopentanamide + Water -> 5-Aminopentanoate + Ammonium  (cytosol)
   Genes: Pseudomonas_E_iridis_S35_bc30__testmultiplegenomes.RAST.CDS.323

14. lysine decarboxylase (LYSDC), EC 4.1.1.18
   proton + L-lysine -> 1,5-Diaminopentane + Carbon dioxide  (cytosol)
   Genes: Pseudomonas_E_iridis_S35_bc30__testmultiplegenomes.RAST.CDS.3083

Genes: Pseudomonas_E_iridis_S35_bc30__testmultiplegenomes.RAST.CDS.323, Pseudomonas_E_iridis_S35_bc30__testmultiplegenomes.RAST.CDS.5331, Pseudomonas_E_iridis_S35_bc30__testmultiplegenomes.RAST.CDS.5821, Pseudomonas_E_iridis_S35_bc30__testmultiplegenomes.RAST.CDS.1792, Pseudomonas_E_iridis_S35_bc30__testmultiplegenomes.RAST.CDS.5820, Pseudomonas_E_iridis_S35_bc30__testmultiplegenomes.RAST.CDS.4739, Pseudomonas_E_iridis_S35_bc30__testmultiplegenomes.RAST.CDS.4129, Pseudomonas_E_iridis_S35_bc30__testmultiplegenomes.RAST.CDS.4945, Pseudomonas_E_iridis_S35_bc30__testmultiplegenomes.RAST.CDS.324, Pseudomonas_E_iridis_S35_bc30__testmultiplegenomes.RAST.CDS.3083, Pseudomonas_E_iridis_S35_bc30__testmultiplegenomes.RAST.CDS.4401, Pseudomonas_E_iridis_S35_bc30__testmultiplegenomes.RAST.CDS.4391, Pseudomonas_E_iridis_S35_bc30__testmultiplegenomes.RAST.CDS.4396